Glycolysis / Gluconeogenesis in an organism or community that the file does not name
Subsystem of SRR9275104.asm1 (Gibbons-Lab/2021_microbiome_course_data), a genome-scale metabolic model of an organism or community that the file does not name. It holds 26 reactions and 29 genes.
The model file names no subsystems; reactions are grouped by the subsystem or pathway that their identifiers have in BiGG, VMH, KEGG or MetaCyc, so a group may be only a fragment of its pathway.

1. 6-phospho-beta-glucosidase (6PHBG), EC 3.2.1.86
   H2O + Salicin 6-phosphate <=> 2-(Hydroxymethyl)phenol + D-Glucose 6-phosphate  (cytosol)
   Genes: k141_0_97

2. Glucose-6-phosphate phosphatase (G6PP), EC 3.1.3.58, 3.1.3.9
   D-Glucose 6-phosphate + H2O => D-Glucose + Phosphate  (cytosol)
   Genes: k141_30_69 or k141_54_131 or k141_54_181

3. GalMr_2
   Alpha D-glucose <=> D-Glucose  (cytosol)

4. Hexokinase (D-glucose:ATP) (HEX1), EC 2.7.1.1, 2.7.1.2
   ATP + D-Glucose => ADP + D-Glucose 6-phosphate + H+  (cytosol)
   Genes: k141_19_13 or k141_32_38 or k141_32_40 or k141_46_117 or k141_54_181

5. Glucose-6-phosphate isomerase (PGI), EC 5.3.1.9
   D-Glucose 6-phosphate <=> D-Fructose 6-phosphate  (cytosol)
   Genes: k141_50_154

6. Glucose 6 phosphate isomerase (G6PI3), EC 5.3.1.9
   Beta D glucose 6 phosphate <=> D-Fructose 6-phosphate  (cytosol)
   Genes: k141_50_154

7. Glucose-6-phosphateisomerase,glycosome (PGI1c)
   Alpha-D-glucose 6 phosphate <=> D-Fructose 6-phosphate  (cytosol)
   Genes: k141_50_154

8. Alcohol dehydrogenase (ethanol, NADP) (ALCD2y), EC 1.1.1.1, 1.1.1.184, 1.1.1.2, 1.1.1.21, 1.1.1.71
   Ethanol + Nicotinamide adenine dinucleotide phosphate <=> Acetaldehyde + H+ + Nicotinamide adenine dinucleotide phosphate - reduced  (cytosol)
   Genes: k141_29_97 or k141_30_127

9. Enolase (ENO), EC 4.2.1.11
   D-Glycerate 2-phosphate <=> H2O + Phosphoenolpyruvate  (cytosol)
   Genes: k141_23_10

10. Pyruvate kinase (PYK), EC 2.7.1.40
   ADP + H+ + Phosphoenolpyruvate => ATP + Pyruvate  (cytosol)
   Genes: k141_56_23

11. L-lactate dehydrogenase (LDH_L), EC 1.1.1.27
   L-Lactate + Nicotinamide adenine dinucleotide <=> H+ + Nicotinamide adenine dinucleotide - reduced + Pyruvate  (cytosol)
   Genes: k141_46_96

12. Pyruvate dehydrogenase (PDH), EC 1.2.1.51, 1.2.4.1, 1.8.1.4, 2.3.1.12
   Coenzyme A + Nicotinamide adenine dinucleotide + Pyruvate => Acetyl-CoA + CO2 + Nicotinamide adenine dinucleotide - reduced  (cytosol)
   Genes: k141_54_168

13. Phosphoenolpyruvate synthase (PPS), EC 2.7.9.2
   ATP + H2O + Pyruvate => AMP + 2 H+ + Phosphoenolpyruvate + Phosphate  (cytosol)
   Genes: k141_50_220

14. Fructose-bisphosphate aldolase (FBA), EC 4.1.2.13
   D-Fructose 1,6-bisphosphate <=> Dihydroxyacetone phosphate + Glyceraldehyde 3-phosphate  (cytosol)
   Genes: k141_0_73

15. Triose-phosphate isomerase (TPI), EC 5.3.1.1
   Dihydroxyacetone phosphate <=> Glyceraldehyde 3-phosphate  (cytosol)
   Genes: k141_54_29 or k141_54_30

16. Glyceraldehyde-3-phosphate dehydrogenase (GAPD), EC 1.2.1.12, 1.2.1.59
   Glyceraldehyde 3-phosphate + Nicotinamide adenine dinucleotide + Phosphate <=> 3-Phospho-D-glyceroyl phosphate + H+ + Nicotinamide adenine dinucleotide - reduced  (cytosol)
   Genes: k141_46_133

17. Glyceraldehyde-3-phosphate dehydrogenase (NAD(P)+) (phosphorylating) (GAPDi_nadp), EC 1.2.1.13, 1.2.1.59
   3-Phospho-D-glyceroyl phosphate + H+ + Nicotinamide adenine dinucleotide phosphate - reduced => Glyceraldehyde 3-phosphate + Nicotinamide adenine dinucleotide phosphate + Phosphate  (cytosol)
   Genes: k141_46_133

18. Phosphoglycerate kinase (PGK), EC 2.7.2.3
   3-Phospho-D-glycerate + ATP <=> 3-Phospho-D-glyceroyl phosphate + ADP  (cytosol)
   Genes: k141_54_30

19. Fructose-bisphosphatase (FBP), EC 3.1.3.11
   D-Fructose 1,6-bisphosphate + H2O => D-Fructose 6-phosphate + Phosphate  (cytosol)
   Genes: k141_30_162 or k141_46_221

20. Glucose-1-phosphatase (G1PP), EC 3.1.3.10
   D-Glucose 1-phosphate + H2O => D-Glucose + Phosphate  (cytosol)
   Genes: k141_46_221 or k141_54_131

21. Glucose-1-phosphatase (G1PPpp), EC 3.1.3.10
   D-Glucose 1-phosphate + H2O => D-Glucose + Phosphate  (periplasm)
   Genes: k141_36_39

22. Glycine-cleavage complex (GCCc), EC 1.8.1.4
   Dihydrolipolprotein H2S2X + Nicotinamide adenine dinucleotide => H+ + Lipoylprotein S2X + Nicotinamide adenine dinucleotide - reduced  (cytosol)
   Genes: k141_32_18 or k141_54_168

23. Glucose-1-phosphate adenylyltransferase (GLGC), EC 2.7.7.27
   ATP + D-Glucose 1-phosphate + H+ => ADPglucose + Diphosphate  (cytosol)
   Genes: k141_56_63

24. Phosphoglycerate mutase (PGM), EC 5.4.2.1, 5.4.2.11, 5.4.2.12
   D-Glycerate 2-phosphate <=> 3-Phospho-D-glycerate  (cytosol)
   Genes: k141_50_9 or k141_56_44

25. 1,4-alpha-glucan branching enzyme (glycogen -> bglycogen) (GLBRAN2), EC 2.4.1.18
   Glycogen C6H10O5 => Branching glycogen  (cytosol)
   Genes: k141_56_12

26. Glycogen debranching enzyme (bglycogen -> glycogen) (GLDBRAN2), EC 2.4.1.18
   Branching glycogen => Glycogen C6H10O5  (cytosol)
   Genes: k141_56_28